# Peptidoglycan biosynthesis - Xanthomonas sp. CPBF 426
KEGG pathway xaz00550
Organism: Xanthomonas sp. CPBF 426 (Prokaryotes > Bacteria > other Gammaproteobacteria > Xanthomonas)
The steps and any description are KEGG's general ones. This genome's genes are matched to them by orthology.
Only part of this genome's gene assignments is listed here.
Class: Metabolism > Glycan biosynthesis and metabolism

Peptidoglycan is a macromolecule made of long aminosugar strands cross-linked by short peptides. It forms the cell wall in bacteria surrounding the cytoplasmic membrane. The glycan strands are typically comprised of repeating N-acetylglucosamine (GlcNAc) and N-acetylmuramic acid (MurNAc) disaccharides. Each MurNAc is linked to a peptide of three to five amino acid residues. Disaccharide subunits are first assembled on the cytoplasmic side of the bacterial membrane on a polyisoprenoid anchor (lipid I and II). Polymerization of disaccharide subunits by transglycosylases and cross-linking of glycan strands by transpeptidases occur on the other side of the membrane. Bacterial cell wall biosynthesis inhibitors form a major class of antibiotics.

Reactions
UDP-N-acetyl-alpha-D-glucosamine => UDP-N-acetyl-3-(1-carboxyvinyl)-D-glucosamine. Phosphoenolpyruvate + UDP-N-acetyl-alpha-D-glucosamine <=> UDP-N-acetyl-3-(1-carboxyvinyl)-D-glucosamine + Orthophosphate (R00660, EC 2.5.1.7). Catalysed by UDP-N-acetylglucosamine 1-carboxyvinyltransferase: murA (XSP_002775).
UDP-N-acetyl-3-(1-carboxyvinyl)-D-glucosamine => UDP-N-acetylmuramate. UDP-N-acetylmuramate + NAD+ <=> UDP-N-acetyl-3-(1-carboxyvinyl)-D-glucosamine + NADH + H+ (R03191, EC 1.3.1.98). Catalysed by UDP-N-acetylmuramate dehydrogenase: murB (XSP_001863).
UDP-N-acetylmuramoyl-L-alanyl-gamma-D-glutamyl-L-lysine + D-Alanyl-D-alanine => UDPMurNAc(oyl-L-Ala-D-gamma-Glu-L-Lys-D-Ala-D-Ala). ATP + UDP-N-acetylmuramoyl-L-alanyl-gamma-D-glutamyl-L-lysine + D-Alanyl-D-alanine <=> ADP + Orthophosphate + UDPMurNAc(oyl-L-Ala-D-gamma-Glu-L-Lys-D-Ala-D-Ala) (R04573, EC 6.3.2.10). Catalysed by UDP-N-acetylmuramoyl-tripeptide--D-alanyl-D-alanine ligase: murF (XSP_000785).
MurAc(oyl-L-Ala-D-gamma-Glu-L-Lys-D-Ala-D-Ala)-diphospho-undecaprenol => Undecaprenyl-diphospho-N-acetylmuramoyl-(N-acetylglucosamine)-L-alanyl-gamma-D-glutamyl-L-lysyl-D-alanyl-D-alanine. MurAc(oyl-L-Ala-D-gamma-Glu-L-Lys-D-Ala-D-Ala)-diphospho-undecaprenol + UDP-N-acetyl-alpha-D-glucosamine <=> Undecaprenyl-diphospho-N-acetylmuramoyl-(N-acetylglucosamine)-L-alanyl-gamma-D-glutamyl-L-lysyl-D-alanyl-D-alanine + UDP (R05662, EC 2.4.1.227). Catalysed by UDP-N-acetylglucosamine--N-acetylmuramyl-(pentapeptide) pyrophosphoryl-undecaprenol N-acetylglucosamine transferase: murG (XSP_000788).
UDP-N-acetylmuramoyl-L-alanyl-gamma-D-glutamyl-meso-2,6-diaminopimelate + D-Alanyl-D-alanine => UDP-N-acetylmuramoyl-L-alanyl-D-glutamyl-6-carboxy-L-lysyl-D-alanyl-D-alanine. ATP + UDP-N-acetylmuramoyl-L-alanyl-gamma-D-glutamyl-meso-2,6-diaminopimelate + D-Alanyl-D-alanine <=> ADP + Orthophosphate + UDP-N-acetylmuramoyl-L-alanyl-D-glutamyl-6-carboxy-L-lysyl-D-alanyl-D-alanine (R04617, EC 6.3.2.10). Catalysed by UDP-N-acetylmuramoyl-tripeptide--D-alanyl-D-alanine ligase: murF.
Undecaprenyl-diphospho-N-acetylmuramoyl-L-alanyl-D-glutamyl-meso-2,6-diaminopimeloyl-D-alanyl-D-alanine => Undecaprenyl-diphospho-N-acetylmuramoyl-(N-acetylglucosamine)-L-alanyl-D-glutamyl-meso-2,6-diaminopimeloyl-D-alanyl-D-alanine. Undecaprenyl-diphospho-N-acetylmuramoyl-L-alanyl-D-glutamyl-meso-2,6-diaminopimeloyl-D-alanyl-D-alanine + UDP-N-acetyl-alpha-D-glucosamine <=> Undecaprenyl-diphospho-N-acetylmuramoyl-(N-acetylglucosamine)-L-alanyl-D-glutamyl-meso-2,6-diaminopimeloyl-D-alanyl-D-alanine + UDP (R05032, EC 2.4.1.227). Catalysed by UDP-N-acetylglucosamine--N-acetylmuramyl-(pentapeptide) pyrophosphoryl-undecaprenol N-acetylglucosamine transferase: murG.
UDP-N-acetyl-3-(1-carboxyvinyl)-D-glucosamine => UDP-N-acetylmuramate. UDP-N-acetylmuramate + NADP+ <=> UDP-N-acetyl-3-(1-carboxyvinyl)-D-glucosamine + NADPH + H+ (R03192, EC 1.3.1.98). Catalysed by UDP-N-acetylmuramate dehydrogenase: murB.
trans,trans-Farnesyl diphosphate => di-trans,poly-cis-Undecaprenyl diphosphate. trans,trans-Farnesyl diphosphate + 8 Isopentenyl diphosphate <=> di-trans,poly-cis-Undecaprenyl diphosphate + 8 Diphosphate (R06447, EC 2.5.1.31). Catalysed by undecaprenyl diphosphate synthase: uppS (XSP_001453).

Other genes on the map
ftsW (XSP_000787): peptidoglycan glycosyltransferase [K03588; EC 2.4.99.28]
mtgA (XSP_002855): peptidoglycan glycosyltransferase [K03814; EC 2.4.99.28]
mrcB (XSP_002903): penicillin-binding protein 1B [K05365; EC 2.4.99.28, 3.4.16.4]
pbpC (XSP_001131): penicillin-binding protein 1C [K05367; EC 2.4.99.28]
mrdA (XSP_000682): penicillin-binding protein 2 [K05515; EC 3.4.16.4]
rodA (XSP_000683): peptidoglycan glycosyltransferase [K05837; EC 2.4.99.28]
